# Metabolic pathways - Mycobacterium tuberculosis KZN 1435 (part 8 of 8)
KEGG pathway mtb01100
Organism: Mycobacterium tuberculosis KZN 1435 (Prokaryotes > Bacteria > Actinomycetota > Mycobacterium)
Genes are placed on KEGG's reference pathway by orthology. The organism may not use every step.

[Further reactions]
  3'-Phosphoadenylyl sulfate <=> Adenylyl sulfate. 3'-Phosphoadenylyl sulfate + H2O <=> Adenylyl sulfate + Orthophosphate (R00508, EC 3.1.3.7). Catalysed by 3'(2'), 5'-bisphosphate nucleotidase: TBMG_01850; bifunctional oligoribonuclease and PAP phosphatase NrnA: TBMG_01135.
  UDP-L-arabinose <=> UDP-L-arabinofuranose (R09009, EC 5.4.99.9). Catalysed by UDP-galactopyranose mutase: TBMG_03856.
  sn-Glycerol 3-phosphate <=> Glycerol. sn-Glycerol 3-phosphate + H2O <=> Glycerol + Orthophosphate (R00841, EC 3.1.3.21). Catalysed by glycerol-1-phosphatase: TBMG_02303.
  sn-Glycerol 3-phosphate <=> Glycerone phosphate. sn-Glycerol 3-phosphate + NAD+ <=> Glycerone phosphate + NADH + H+ (R00842, EC 1.1.1.94). Catalysed by glycerol-3-phosphate dehydrogenase (NAD(P)+): TBMG_00569, TBMG_00987.
  sn-Glycerol 3-phosphate <=> Glycerone phosphate. sn-Glycerol 3-phosphate + NADP+ <=> Glycerone phosphate + NADPH + H+ (R00844, EC 1.1.1.94). Catalysed by glycerol-3-phosphate dehydrogenase (NAD(P)+): TBMG_00569, TBMG_00987.
  sn-Glycerol 3-phosphate <=> Glycerol. ATP + Glycerol <=> ADP + sn-Glycerol 3-phosphate (R00847, EC 2.7.1.30). Catalysed by glycerol kinase: TBMG_03738.
  sn-Glycerol 3-phosphate <=> Glycerone phosphate. sn-Glycerol 3-phosphate + FAD <=> Glycerone phosphate + FADH2 (R00848, EC 1.1.5.3). Catalysed by glycerol-3-phosphate dehydrogenase: TBMG_01731, TBMG_03350.
  Acylglycerone phosphate <=> O-Alkylglycerone phosphate. Acylglycerone phosphate + Long-chain alcohol <=> O-Alkylglycerone phosphate + Long-chain acid anion (R04311, EC 2.5.1.26). Catalysed by alkyldihydroxyacetonephosphate synthase: TBMG_00859, TBMG_01729.
  1,2-Diacyl-sn-glycerol <=> Phosphatidate. ATP + 1,2-Diacyl-sn-glycerol <=> ADP + Phosphatidate (R02240, EC 2.7.1.107). Catalysed by diacylglycerol kinase (ATP): TBMG_01728.
  N-Acetyl-D-glucosamine 6-phosphate <=> D-Glucosamine 6-phosphate. N-Acetyl-D-glucosamine 6-phosphate + H2O <=> D-Glucosamine 6-phosphate + Acetate (R02059, EC 3.5.1.25). Catalysed by N-acetylglucosamine-6-phosphate deacetylase: TBMG_03381.
  cis-4-Hydroxy-D-proline <=> 1-Pyrroline-4-hydroxy-2-carboxylate. cis-4-Hydroxy-D-proline + Oxygen <=> 1-Pyrroline-4-hydroxy-2-carboxylate + Hydrogen peroxide (R04221, EC 1.4.3.3). Catalysed by D-amino-acid oxidase: TBMG_02087.
  CDP-diacylglycerol <=> Phosphatidylglycerophosphate. CDP-diacylglycerol + sn-Glycerol 3-phosphate <=> CMP + Phosphatidylglycerophosphate (R01801, EC 2.7.8.5). Catalysed by CDP-diacylglycerol---glycerol-3-phosphate 3-phosphatidyltransferase: TBMG_01229.
  CDP-diacylglycerol + Phosphatidylglycerol <=> Cardiolipin. Phosphatidylglycerol + CDP-diacylglycerol <=> Cardiolipin + CMP (R02030, EC 2.7.8.41). Catalysed by cardiolipin synthase (CMP-forming): TBMG_02171.
  D-Glucose 6-phosphate <=> D-Glucose. ATP + D-Glucose <=> ADP + D-Glucose 6-phosphate (R00299, EC 2.7.1.2). Catalysed by glucokinase: TBMG_00661.
  D-Glucose 6-phosphate <=> D-Fructose 6-phosphate (R00771, EC 5.3.1.9). Catalysed by glucose-6-phosphate isomerase: TBMG_03043.
  D-Glucose 6-phosphate <=> 1D-myo-Inositol 3-phosphate (R07324, EC 5.5.1.4). Catalysed by myo-inositol-1-phosphate synthase: TBMG_00045.
  D-Ornithine <=> 5-Amino-2-oxopentanoic acid. D-Ornithine + H2O + Oxygen <=> 5-Amino-2-oxopentanoic acid + Ammonia + Hydrogen peroxide (R02457, EC 1.4.3.3). Catalysed by D-amino-acid oxidase: TBMG_02087.
  Glutathione <=> Cys-Gly. Glutathione + H2O <=> Cys-Gly + L-Glutamate (R00494, EC 3.4.19.13). Catalysed by gamma-glutamyltranspeptidase / glutathione hydrolase: TBMG_00788, TBMG_01581.
  Cys-Gly <=> Glycine + L-Cysteine. Cys-Gly + H2O <=> L-Cysteine + Glycine (R00899, EC 3.4.11.1, 3.4.11.2). Catalysed by leucyl aminopeptidase: TBMG_01768; aminopeptidase N: TBMG_01506.
  Glutathione <=> (5-L-Glutamyl)-L-amino acid. Glutathione + L-Amino acid <=> Cys-Gly + (5-L-Glutamyl)-L-amino acid (R01262, EC 2.3.2.2). Catalysed by gamma-glutamyltranspeptidase / glutathione hydrolase: TBMG_00788, TBMG_01581.
  R-S-Glutathione <=> R-S-Cysteinylglycine. R-S-Glutathione + H2O <=> R-S-Cysteinylglycine + L-Glutamate (R03916, EC 2.3.2.2). Catalysed by gamma-glutamyltranspeptidase / glutathione hydrolase: TBMG_00788, TBMG_01581.
  R-S-Cysteinylglycine <=> S-Substituted L-cysteine. R-S-Cysteinylglycine + H2O <=> S-Substituted L-cysteine + Glycine (R04951, EC 3.4.11.1, 3.4.11.2). Catalysed by leucyl aminopeptidase: TBMG_01768; aminopeptidase N: TBMG_01506.
  L-Fuculose 1-phosphate <=> Glycerone phosphate. L-Fuculose 1-phosphate <=> Glycerone phosphate + (S)-Lactaldehyde (R02262, EC 4.1.2.17). Catalysed by L-fuculose-phosphate aldolase: TBMG_00741.
  Nitroalkane <=> Nitrite. Ethylnitronate + Oxygen + Reduced FMN <=> Acetaldehyde + Nitrite + FMN + H2O (R00025, EC 1.13.12.16). Catalysed by nitronate monooxygenase: TBMG_00021, TBMG_01193.
  Peptide <=> L-Proline. Peptide + H2O <=> L-Proline + Peptide (R00135, EC 3.4.11.5). Catalysed by proline iminopeptidase: TBMG_03150.
  L-Asparagine <=> L-Aspartate. L-Asparagine + H2O <=> L-Aspartate + Ammonia (R00485, EC 3.5.1.1). Catalysed by L-asparaginase: TBMG_02439.
  L-Asparagine <=> L-Aspartate. ATP + L-Aspartate + L-Glutamine + H2O <=> AMP + Diphosphate + L-Asparagine + L-Glutamate (R00578, EC 6.3.5.4). Catalysed by asparagine synthase (glutamine-hydrolysing): TBMG_01780.
  ITP <=> IMP. ITP + H2O <=> IMP + Diphosphate (R00720, EC 3.6.1.66). Catalysed by XTP/dITP diphosphohydrolase: TBMG_02637; nucleoside triphosphate diphosphatase: TBMG_02966.
  ITP <=> IDP. ATP + IDP <=> ADP + ITP (R00722, EC 2.7.4.6). Catalysed by nucleoside-diphosphate kinase: TBMG_01527.
  Ethanol <=> Acetaldehyde. Ethanol + NADP+ <=> Acetaldehyde + NADPH + H+ (R00746, EC 1.1.1.2). Catalysed by alcohol dehydrogenase (NADP+): TBMG_00923.
  Ethanol <=> Acetaldehyde. Ethanol + NAD+ <=> Acetaldehyde + NADH + H+ (R00754, EC 1.1.1.1). Catalysed by S-(hydroxymethyl)glutathione dehydrogenase / alcohol dehydrogenase: TBMG_00776; alcohol dehydrogenase, propanol-preferring: TBMG_02132.
  D-Ribose <=> D-Ribose 5-phosphate. ATP + D-Ribose <=> ADP + D-Ribose 5-phosphate (R01051, EC 2.7.1.15). Catalysed by ribokinase: TBMG_01536.
  Butanal <=> Butanoyl-CoA. Butanal + CoA + NAD+ <=> Butanoyl-CoA + NADH + H+ (R01172, EC 1.2.1.10). Catalysed by acetaldehyde dehydrogenase: TBMG_03575.
  O-Acetyl-L-homoserine <=> L-Homocysteine. O-Acetyl-L-homoserine + Hydrogen sulfide <=> L-Homocysteine + Acetate (R01287, EC 2.5.1.49). Catalysed by O-acetylhomoserine (thiol)-lyase: TBMG_03389.
  Cob(I)alamin <=> Cobamide coenzyme. ATP + Cob(I)alamin <=> Triphosphate + Cobamide coenzyme (R01492, EC 2.5.1.17). Catalysed by cob(I)alamin adenosyltransferase: TBMG_02666; cob(I)alamin adenosyltransferase: TBMG_01123.
  Pyridoxal <=> Pyridoxamine. Pyridoxamine + H2O + Oxygen <=> Pyridoxal + Ammonia + Hydrogen peroxide (R01710, EC 1.4.3.5). Catalysed by pyridoxamine 5'-phosphate oxidase: TBMG_01364.
  Pyridoxal <=> Pyridoxine. Pyridoxine + Oxygen <=> Pyridoxal + Hydrogen peroxide (R01711, EC 1.4.3.5). Catalysed by pyridoxamine 5'-phosphate oxidase: TBMG_01364.
  (R)-S-Lactoylglutathione <=> (R)-Lactate. (R)-S-Lactoylglutathione + H2O <=> Glutathione + (R)-Lactate (R01736, EC 3.1.2.6). Catalysed by hydroxyacylglutathione hydrolase: TBMG_01392.
  O-Acetyl-L-homoserine <=> L-Homoserine. Acetyl-CoA + L-Homoserine <=> CoA + O-Acetyl-L-homoserine (R01776, EC 2.3.1.31). Catalysed by homoserine O-acetyltransferase/O-succinyltransferase: TBMG_03390.
  O-Acetyl-L-homoserine <=> L-Homocysteine. O-Acetyl-L-homoserine + Thiosulfate + Thioredoxin + H+ <=> L-Homocysteine + Sulfite + Thioredoxin disulfide + Acetate (R02026). Catalysed by cystathionine gamma-synthase: TBMG_02908; O-acetylhomoserine (thiol)-lyase: TBMG_03389.
  Imidazole-4-acetaldehyde <=> Imidazole-4-acetate. Imidazole-4-acetaldehyde + NAD+ + H2O <=> Imidazole-4-acetate + NADH + H+ (R04065, EC 1.2.1.3). Catalysed by aldehyde dehydrogenase (NAD+): TBMG_00148, TBMG_00224, TBMG_00783.
  N-Methylhistamine <=> Methylimidazole acetaldehyde. N-Methylhistamine + H2O + Oxygen <=> Methylimidazole acetaldehyde + Ammonia + Hydrogen peroxide (R04674, EC 1.4.3.4). Catalysed by monoamine oxidase: TBMG_03213.
  Nicotinamide-beta-riboside <=> Nicotinamide. Nicotinamide-beta-riboside + Orthophosphate <=> Nicotinamide + alpha-D-Ribose 1-phosphate (R02294, EC 2.4.2.1). Catalysed by purine-nucleoside phosphorylase: TBMG_03355.
  Nicotinamide D-ribonucleotide <=> NAD+. NAD+ + H2O <=> AMP + Nicotinamide D-ribonucleotide (R00103, EC 3.6.1.22, 3.6.1.9). Catalysed by NAD+ diphosphatase: TBMG_03242; nucleoside triphosphate diphosphatase: TBMG_02966.
  Nicotinamide D-ribonucleotide <=> NAD+. ATP + Nicotinamide D-ribonucleotide <=> Diphosphate + NAD+ (R00137, EC 2.7.7.1, 2.7.7.18). Catalysed by nicotinate-nucleotide adenylyltransferase: TBMG_01553; HTH-type transcriptional regulator, transcriptional repressor of NAD biosynthesis genes: TBMG_00213.
  Nicotinamide-beta-riboside <=> Nicotinamide D-ribonucleotide. ATP + Nicotinamide-beta-riboside <=> ADP + Nicotinamide D-ribonucleotide (R02324, EC 2.7.1.22). Catalysed by HTH-type transcriptional regulator, transcriptional repressor of NAD biosynthesis genes: TBMG_00213.
  Deoxycytidine <=> Deoxyuridine. Deoxycytidine + H2O <=> Deoxyuridine + Ammonia (R02485, EC 3.5.4.5). Catalysed by cytidine deaminase: TBMG_03364.
  Deoxyuridine <=> Uracil. Deoxyuridine + Orthophosphate <=> Uracil + 2-Deoxy-D-ribose 1-phosphate (R02484, EC 2.4.2.4, 2.4.2.1). Catalysed by thymidine phosphorylase: TBMG_03363; purine-nucleoside phosphorylase: TBMG_03355.
  beta-D-Fructose 6-phosphate <=> alpha-D-Glucose 6-phosphate. alpha-D-Glucose 6-phosphate <=> beta-D-Fructose 6-phosphate (R02740, EC 5.3.1.9). Catalysed by glucose-6-phosphate isomerase: TBMG_03043.
  2-Deoxy-D-ribose 5-phosphate <=> D-Glyceraldehyde 3-phosphate. 2-Deoxy-D-ribose 5-phosphate <=> D-Glyceraldehyde 3-phosphate + Acetaldehyde (R01066, EC 4.1.2.4). Catalysed by deoxyribose-phosphate aldolase: TBMG_00481.
  2-Deoxy-D-ribose 5-phosphate <=> Deoxyribose. 2-Deoxy-D-ribose 5-phosphate + ADP <=> Deoxyribose + ATP (R02750, EC 2.7.1.15). Catalysed by ribokinase: TBMG_01536.
  3-Oxoacyl-[acyl-carrier protein] <=> (3R)-3-Hydroxyacyl-[acyl-carrier protein]. (3R)-3-Hydroxyacyl-[acyl-carrier protein] + NADP+ <=> 3-Oxoacyl-[acyl-carrier protein] + NADPH + H+ (R02767, EC 1.1.1.100). Catalysed by 3-oxoacyl-[acyl-carrier protein] reductase: TBMG_00244, TBMG_02628, TBMG_03598.
  UDP-N-acetylmuramoyl-L-alanine <=> UDP-N-acetylmuramoyl-L-alanyl-D-glutamate. ATP + UDP-N-acetylmuramoyl-L-alanine + D-Glutamate <=> ADP + Orthophosphate + UDP-N-acetylmuramoyl-L-alanyl-D-glutamate (R02783, EC 6.3.2.9). Catalysed by UDP-N-acetylmuramoylalanine--D-glutamate ligase: TBMG_01826.
  UDP-N-acetylmuramoyl-L-alanyl-gamma-D-glutamyl-L-lysine <=> UDPMurNAc(oyl-L-Ala-D-gamma-Glu-L-Lys-D-Ala-D-Ala). ATP + UDP-N-acetylmuramoyl-L-alanyl-gamma-D-glutamyl-L-lysine + D-Alanyl-D-alanine <=> ADP + Orthophosphate + UDPMurNAc(oyl-L-Ala-D-gamma-Glu-L-Lys-D-Ala-D-Ala) (R04573, EC 6.3.2.10). Catalysed by UDP-N-acetylmuramoyl-tripeptide--D-alanyl-D-alanine ligase: TBMG_01824.
  UDPMurNAc(oyl-L-Ala-D-gamma-Glu-L-Lys-D-Ala-D-Ala) <=> MurAc(oyl-L-Ala-D-gamma-Glu-L-Lys-D-Ala-D-Ala)-diphospho-undecaprenol. UDPMurNAc(oyl-L-Ala-D-gamma-Glu-L-Lys-D-Ala-D-Ala) + di-trans,poly-cis-Undecaprenyl phosphate <=> UMP + MurAc(oyl-L-Ala-D-gamma-Glu-L-Lys-D-Ala-D-Ala)-diphospho-undecaprenol (R05629, EC 2.7.8.13). Catalysed by phospho-N-acetylmuramoyl-pentapeptide-transferase: TBMG_01825.
  MurAc(oyl-L-Ala-D-gamma-Glu-L-Lys-D-Ala-D-Ala)-diphospho-undecaprenol <=> Undecaprenyl-diphospho-N-acetylmuramoyl-(N-acetylglucosamine)-L-alanyl-gamma-D-glutamyl-L-lysyl-D-alanyl-D-alanine. MurAc(oyl-L-Ala-D-gamma-Glu-L-Lys-D-Ala-D-Ala)-diphospho-undecaprenol + UDP-N-acetyl-alpha-D-glucosamine <=> Undecaprenyl-diphospho-N-acetylmuramoyl-(N-acetylglucosamine)-L-alanyl-gamma-D-glutamyl-L-lysyl-D-alanyl-D-alanine + UDP (R05662, EC 2.4.1.227). Catalysed by UDP-N-acetylglucosamine--N-acetylmuramyl-(pentapeptide) pyrophosphoryl-undecaprenol N-acetylglucosamine transferase: TBMG_01828.
  Undecaprenyl-diphospho-N-acetylmuramoyl-(N-acetylglucosamine)-L-alanyl-gamma-D-glutamyl-L-lysyl-D-alanyl-D-alanine <=> Undecaprenyl-diphospho-N-acetylmuramoyl-(N-acetylglucosamine)-L-alanyl-D-isoglutaminyl-L-lysyl-D-alanyl-D-alanine. ATP + Undecaprenyl-diphospho-N-acetylmuramoyl-(N-acetylglucosamine)-L-alanyl-gamma-D-glutamyl-L-lysyl-D-alanyl-D-alanine + Ammonia <=> ADP + Orthophosphate + Undecaprenyl-diphospho-N-acetylmuramoyl-(N-acetylglucosamine)-L-alanyl-D-isoglutaminyl-L-lysyl-D-alanyl-D-alanine (R05030, EC 6.3.5.13). Catalysed by lipid II isoglutaminyl synthase (glutamine-hydrolysing): TBMG_03757; lipid II isoglutaminyl synthase (glutamine-hydrolysing): TBMG_03756.
  XTP <=> Xanthosine 5'-phosphate. XTP + H2O <=> Xanthosine 5'-phosphate + Diphosphate (R02720, EC 3.6.1.66). Catalysed by XTP/dITP diphosphohydrolase: TBMG_02637.
  5-Hydroxyindoleacetaldehyde <=> Serotonin. Serotonin + H2O + Oxygen <=> 5-Hydroxyindoleacetaldehyde + Ammonia + Hydrogen peroxide (R02908, EC 1.4.3.4). Catalysed by monoamine oxidase: TBMG_03213.
  Pantetheine <=> Pantetheine 4'-phosphate. ATP + Pantetheine <=> ADP + Pantetheine 4'-phosphate (R02971, EC 2.7.1.33). Catalysed by type I pantothenate kinase: TBMG_02892; type III pantothenate kinase: TBMG_03638.
  UDP-N-acetylmuramoyl-L-alanine <=> UDP-N-acetylmuramate. ATP + UDP-N-acetylmuramate + L-Alanine <=> ADP + Orthophosphate + UDP-N-acetylmuramoyl-L-alanine (R03193, EC 6.3.2.8). Catalysed by UDP-N-acetylmuramate--alanine ligase: TBMG_01829.
  O-Acetyl-L-homoserine <=> L-Cystathionine. O-Acetyl-L-homoserine + L-Cysteine <=> L-Cystathionine + Acetate (R03217, EC 2.5.1.48). Catalysed by cystathionine gamma-synthase: TBMG_02908.
  4-Trimethylammoniobutanal <=> 4-Trimethylammoniobutanoate. 4-Trimethylammoniobutanal + NAD+ + H2O <=> 4-Trimethylammoniobutanoate + NADH + H+ (R03283, EC 1.2.1.3). Catalysed by aldehyde dehydrogenase (NAD+): TBMG_00148, TBMG_00224, TBMG_00783.
  2-Carboxy-2,5-dihydro-5-oxofuran-2-acetate <=> 2-Oxo-2,3-dihydrofuran-5-acetate. 2-Carboxy-2,5-dihydro-5-oxofuran-2-acetate <=> 2-Oxo-2,3-dihydrofuran-5-acetate + CO2 (R03470, EC 4.1.1.44). Catalysed by 4-carboxymuconolactone decarboxylase: TBMG_00786.
  Carbamate <=> Carbamoyl phosphate. ATP + Carbamate <=> ADP + Carbamoyl phosphate (R01395, EC 6.3.5.5). Catalysed by carbamoyl-phosphate synthase large subunit: TBMG_02596; carbamoyl-phosphate synthase small subunit: TBMG_02597.
  D-Allose 6-phosphate <=> D-Allulose 6-phosphate (R09030, EC 5.3.1.6). Catalysed by ribose 5-phosphate isomerase B: TBMG_01508.
  L-Selenocysteine <=> L-Alanine + Hydrogen selenide. L-Selenocysteine + Reduced acceptor <=> Hydrogen selenide + L-Alanine + Acceptor (R03599, EC 4.4.1.16). Catalysed by cysteine desulfurase / selenocysteine lyase: TBMG_02518.
  Aminoacetone <=> Methylglyoxal. Aminoacetone + H2O + Oxygen <=> Methylglyoxal + Ammonia + Hydrogen peroxide (R02529, EC 1.4.3.4). Catalysed by monoamine oxidase: TBMG_03213.
  Glutaminyl-tRNA <=> L-Glutamyl-tRNA(Gln). Glutaminyl-tRNA + L-Glutamate + Orthophosphate + ADP <=> L-Glutamyl-tRNA(Gln) + L-Glutamine + ATP + H2O (R03905, EC 6.3.5.7). Catalysed by aspartyl-tRNA(Asn)/glutamyl-tRNA(Gln) amidotransferase subunit A: TBMG_00959; aspartyl-tRNA(Asn)/glutamyl-tRNA(Gln) amidotransferase subunit B: TBMG_00961; aspartyl-tRNA(Asn)/glutamyl-tRNA(Gln) amidotransferase subunit C: TBMG_00958.
  3-Hydroxyisovaleryl-CoA <=> 3-Methylcrotonyl-CoA. 3-Hydroxyisovaleryl-CoA <=> 3-Methylcrotonyl-CoA + H2O (R04137, EC 4.2.1.17). Catalysed by enoyl-CoA hydratase: TBMG_00930, TBMG_01488, TBMG_02510, TBMG_02917; 3-hydroxyacyl-CoA dehydrogenase / enoyl-CoA hydratase / 3-hydroxybutyryl-CoA epimerase: TBMG_03130.
  (2S,3S)-3-Hydroxy-2-methylbutanoyl-CoA <=> 2-Methylacetoacetyl-CoA. (2S,3S)-3-Hydroxy-2-methylbutanoyl-CoA + NAD+ <=> 2-Methylacetoacetyl-CoA + NADH + H+ (R04203, EC 1.1.1.35). Catalysed by 3-hydroxyacyl-CoA dehydrogenase / enoyl-CoA hydratase / 3-hydroxybutyryl-CoA epimerase: TBMG_03130.
  (2S,3S)-3-Hydroxy-2-methylbutanoyl-CoA <=> 2-Methylbut-2-enoyl-CoA. (2S,3S)-3-Hydroxy-2-methylbutanoyl-CoA <=> 2-Methylbut-2-enoyl-CoA + H2O (R04204, EC 4.2.1.17). Catalysed by enoyl-CoA hydratase: TBMG_00930, TBMG_01488, TBMG_02510, TBMG_02917; 3-hydroxyacyl-CoA dehydrogenase / enoyl-CoA hydratase / 3-hydroxybutyryl-CoA epimerase: TBMG_03130.
  2-Methylbut-2-enoyl-CoA <=> (S)-2-Methylbutanoyl-CoA. (S)-2-Methylbutanoyl-CoA + Acceptor <=> 2-Methylbut-2-enoyl-CoA + Reduced acceptor (R03172, EC 1.3.8.5, 1.3.8.7). Catalysed by acyl-CoA dehydrogenase: TBMG_00132, TBMG_00155, TBMG_00232, TBMG_03013, TBMG_03183; short-chain 2-methylacyl-CoA dehydrogenase: TBMG_01471.
  O-1-Alk-1-enyl-2-acyl-sn-glycero-3-phosphoethanolamine <=> 1-Alkenyl-2-acylglycerol. O-1-Alk-1-enyl-2-acyl-sn-glycero-3-phosphoethanolamine + H2O <=> 1-Alkenyl-2-acylglycerol + Ethanolamine phosphate (R07381, EC 3.1.4.3). Catalysed by phospholipase C: TBMG_01627, TBMG_01628, TBMG_01629.
  Phenylpropanoate <=> cis-3-(Carboxy-ethyl)-3,5-cyclo-hexadiene-1,2-diol. Phenylpropanoate + Oxygen + NADH + H+ <=> cis-3-(Carboxy-ethyl)-3,5-cyclo-hexadiene-1,2-diol + NAD+ (R06782, EC 1.14.12.19). Catalysed by 3-phenylpropionate/trans-cinnamate dioxygenase ferredoxin reductase component: TBMG_02125.
  5-Hydroxyindoleacetaldehyde <=> 5-Hydroxyindoleacetate. 5-Hydroxyindoleacetaldehyde + NAD+ + H2O <=> 5-Hydroxyindoleacetate + H+ + NADH (R04903, EC 1.2.1.3). Catalysed by aldehyde dehydrogenase (NAD+): TBMG_00148, TBMG_00224, TBMG_00783.
  5-Hydroxykynurenamine <=> 4,6-Dihydroxyquinoline. 5-Hydroxykynurenamine + H2O + Oxygen <=> 4,6-Dihydroxyquinoline + Ammonia + Hydrogen peroxide + H2O (R04908, EC 1.4.3.4). Catalysed by monoamine oxidase: TBMG_03213.
  L-Selenocysteine <=> L-Selenocystathionine. O-Phosphorylhomoserine + L-Selenocysteine <=> L-Selenocystathionine + Orthophosphate (R04944, EC 2.5.1.48). Catalysed by cystathionine gamma-synthase: TBMG_02908.
  L-Selenocystathionine <=> Selenohomocysteine. L-Selenocystathionine + H2O <=> Selenohomocysteine + Ammonia + Pyruvate (R04941, EC 4.4.1.13). Catalysed by cysteine-S-conjugate beta-lyase: TBMG_00075, TBMG_01689.
  Selenohomocysteine <=> L-Selenomethionine. Selenohomocysteine + 5-Methyltetrahydropteroyltri-L-glutamate <=> L-Selenomethionine + Tetrahydropteroyltri-L-glutamate (R09365, EC 2.1.1.13, 2.1.1.14). Catalysed by 5-methyltetrahydrofolate--homocysteine methyltransferase: TBMG_01856; 5-methyltetrahydropteroyltriglutamate--homocysteine methyltransferase: TBMG_02849.
  L-Selenomethionine <=> Selenomethionyl-tRNA(Met). ATP + L-Selenomethionine + tRNA(Met) <=> AMP + Diphosphate + Selenomethionyl-tRNA(Met) (R04773, EC 6.1.1.10). Catalysed by methionyl-tRNA synthetase: TBMG_02980.
  L-Selenocysteine <=> L-Selenocystathionine. O-Succinyl-L-homoserine + L-Selenocysteine <=> L-Selenocystathionine + Succinate (R04946, EC 2.5.1.48). Catalysed by cystathionine gamma-synthase: TBMG_02908.
  trans-3-Chloroacrylic acid <=> trans-3-Chloroallyl aldehyde. trans-3-Chloroallyl aldehyde + H2O <=> trans-3-Chloroacrylic acid + 2 H+ (R05237, EC 1.2.1.3). Catalysed by aldehyde dehydrogenase (NAD+): TBMG_00148, TBMG_00224, TBMG_00783.
  trans-3-Chloroallyl aldehyde <=> trans-3-Chloro-2-propene-1-ol. trans-3-Chloro-2-propene-1-ol + NAD+ <=> trans-3-Chloroallyl aldehyde + NADH + H+ (R05233, EC 1.1.1.1). Catalysed by S-(hydroxymethyl)glutathione dehydrogenase / alcohol dehydrogenase: TBMG_00776; alcohol dehydrogenase, propanol-preferring: TBMG_02132.
  trans-3-Chloro-2-propene-1-ol <=> trans-1,3-Dichloropropene. trans-1,3-Dichloropropene + H2O <=> trans-3-Chloro-2-propene-1-ol + Hydrochloric acid (R05367, EC 3.8.1.5). Catalysed by haloalkane dehalogenase: TBMG_01394, TBMG_01687, TBMG_02161.
  cis-3-Chloroacrylic acid <=> cis-3-Chloroallyl aldehyde. cis-3-Chloroallyl aldehyde + H2O <=> cis-3-Chloroacrylic acid + 2 H+ (R05238, EC 1.2.1.3). Catalysed by aldehyde dehydrogenase (NAD+): TBMG_00148, TBMG_00224, TBMG_00783.
  cis-3-Chloroallyl aldehyde <=> cis-3-Chloro-2-propene-1-ol. cis-3-Chloro-2-propene-1-ol + NAD+ <=> cis-3-Chloroallyl aldehyde + NADH + H+ (R05234, EC 1.1.1.1). Catalysed by S-(hydroxymethyl)glutathione dehydrogenase / alcohol dehydrogenase: TBMG_00776; alcohol dehydrogenase, propanol-preferring: TBMG_02132.
  cis-3-Chloro-2-propene-1-ol <=> cis-1,3-Dichloropropene. cis-1,3-Dichloropropene + H2O <=> cis-3-Chloro-2-propene-1-ol + Hydrochloric acid (R05368, EC 3.8.1.5). Catalysed by haloalkane dehalogenase: TBMG_01394, TBMG_01687, TBMG_02161.
  Chloroacetic acid <=> Chloroacetaldehyde. Chloroacetaldehyde + NAD+ + H2O <=> Chloroacetic acid + NADH + H+ (R05286, EC 1.2.1.3). Catalysed by aldehyde dehydrogenase (NAD+): TBMG_00148, TBMG_00224, TBMG_00783.
  2-Chloroethanol <=> 1,2-Dichloroethane. 1,2-Dichloroethane + H2O <=> 2-Chloroethanol + Hydrochloric acid (R05284, EC 3.8.1.5). Catalysed by haloalkane dehalogenase: TBMG_01394, TBMG_01687, TBMG_02161.
  cis-2-Chloro-4-carboxymethylenebut-2-en-1,4-olide <=> 2-Chloromaleylacetate. cis-2-Chloro-4-carboxymethylenebut-2-en-1,4-olide + H2O <=> 2-Chloromaleylacetate (R05511, EC 3.1.1.45). Catalysed by carboxymethylenebutenolidase: TBMG_01927.
  Cobalt-precorrin 3 <=> Cobalt-precorrin 4. Cobalt-precorrin 3 + S-Adenosyl-L-methionine <=> Cobalt-precorrin 4 + S-Adenosyl-L-homocysteine (R05809, EC 2.1.1.131). Catalysed by precorrin-2 C20-methyltransferase / precorrin-3B C17-methyltransferase: TBMG_01915.
  4-Fluoromuconolactone <=> 2-Maleylacetate. 4-Fluoromuconolactone + H2O <=> 2-Maleylacetate + Hydrofluoric acid (R08121, EC 3.1.1.45). Catalysed by carboxymethylenebutenolidase: TBMG_01927.
  Linamarin <=> Acetone cyanohydrin. Linamarin + H2O <=> Acetone cyanohydrin + beta-D-Glucose (R10040, EC 3.2.1.21). Catalysed by beta-glucosidase: TBMG_00187.
  Biotin sulfoxide <=> Biotin. Biotin sulfoxide + NADPH + H+ <=> Biotin + NADP+ + H2O (R10127, EC 1.-.-.-). Catalysed by biotin/methionine sulfoxide reductase: TBMG_02539.
  (S)-2-Aminobutanoate <=> 2-Oxobutanoate. (S)-2-Aminobutanoate + 2-Oxoglutarate <=> 2-Oxobutanoate + L-Glutamate (R10991, EC 2.6.1.42). Catalysed by branched-chain amino acid aminotransferase: TBMG_01771.
  (S)-2-Aminobutanoate <=> gamma-L-Glutamyl-L-2-aminobutyrate. ATP + L-Glutamate + (S)-2-Aminobutanoate <=> ADP + Orthophosphate + gamma-L-Glutamyl-L-2-aminobutyrate (R10993, EC 6.3.2.2). Catalysed by glutamate---cysteine ligase: TBMG_03747.
  Triacylated phosphatidyl-myo-inositol tetramannoside <=> Triacylated phosphatidyl-myo-inositol pentamannoside. beta-D-Mannosylphosphodecaprenol + Triacylated phosphatidyl-myo-inositol tetramannoside <=> Decaprenol phosphate + Triacylated phosphatidyl-myo-inositol pentamannoside (R11997, EC 2.4.1.-). Catalysed by alpha-1,2-mannosyltransferase: TBMG_02823.
  Bilirubin <=> Biliverdin. Bilirubin + Oxidised coenzyme F420-(gamma-Glu)n <=> Biliverdin + Reduced coenzyme F420-(gamma-Glu)n (R12481, EC 1.3.98.-). Catalysed by F420H(2)-dependent biliverdin reductase: TBMG_01907.
  Daidzin <=> Daidzein. Daidzin + H2O <=> Daidzein + beta-D-Glucose (R13051, EC 3.2.1.21). Catalysed by beta-glucosidase: TBMG_00187.
  1,3,4,6-Tetrachloro-1,4-cyclohexadiene + H2O <=> 2,4,5-Trichloro-2,5-cyclohexadiene-1-ol + Hydrochloric acid (R05369, EC 3.8.1.5). Catalysed by haloalkane dehalogenase: TBMG_01394, TBMG_01687, TBMG_02161.
  2,4,5-Trichloro-2,5-cyclohexadiene-1-ol + H2O <=> 2,5-Dichloro-2,5-cyclohexadiene-1,4-diol + Hydrochloric acid (R05370, EC 3.8.1.5). Catalysed by haloalkane dehalogenase: TBMG_01394, TBMG_01687, TBMG_02161.

[Other genes on the map]
  TBMG_00775: conserved hypothetical protein [K01822; EC 5.3.3.1]
  TBMG_02676: ATP synthase subunit A atpB [K02108]
  TBMG_02673: ATP synthase subunit delta atpH [K02109, K02113]
  TBMG_02674: ATP synthase subunit B atpF [K02109]
  TBMG_02675: ATP synthase subunit C atpE [K02110]
  TBMG_02672: ATP synthase subunit alpha atpA [K02111; EC 7.1.2.2, 7.2.2.1]
  TBMG_02670: ATP synthase subunit beta atpD [K02112; EC 7.1.2.2, 7.2.2.1]
  TBMG_02669: ATP synthase subunit epsilon atpC [K02114]
  TBMG_02671: ATP synthase subunit gamma atpG [K02115]
  TBMG_00926: cytochrome C oxidase polypeptide I ctaD [K02274; EC 7.1.1.9]
  TBMG_01781: transmembrane cytochrome C oxidase subunit II ctaC [K02275; EC 7.1.1.9]
  TBMG_01788: cytochrome C oxidase subunit III ctaE [K02276; EC 7.1.1.9]
  TBMG_01817: penicillin-binding membrane protein pbpB [K03587; EC 3.4.16.4]
  TBMG_00392: membrane NADH dehydrogenase ndhA [K03885; EC 1.6.5.9]
  TBMG_02140: NADH dehydrogenase ndh [K03885; EC 1.6.5.9]
  TBMG_02182: dehydrogenase [K03885; EC 1.6.5.9]
  TBMG_01787: ubiquinol-cytochrome C reductase qcrC cytochrome C subunit [K03889; EC 7.1.1.8]
  TBMG_01786: Rieske iron-sulfur protein qcrA [K03890; EC 7.1.1.8]
  TBMG_01785: ubiquinol-cytochrome C reductase qcrB cytochrome B subunit [K03891; EC 7.1.1.8]
  TBMG_00016: penicillin-binding protein pbpA [K05364]
  TBMG_01061: D-alanyl-D-alanine carboxypeptidase dacB2 [K07258; EC 3.4.16.4]
  TBMG_03379: penicillin-binding protein dacB1 [K07258; EC 3.4.16.4]
  TBMG_03664: conserved hypothetical protein [K07259; EC 3.4.16.4, 3.4.21.-]
  TBMG_03839: conserved membrane protein [K13686; EC 2.4.2.46]
  TBMG_03852: conserved membrane protein [K13687; EC 2.4.2.-]
  TBMG_02359: conserved membrane protein [K14340; EC 2.4.1.-]
  TBMG_03358: acid phosphatase [K21302; EC 3.1.3.64]
  TBMG_03277: linoleoyl-CoA desaturase [K22769; EC 1.14.19.-]
  TBMG_03278: oxidoreductase [K22770]
  TBMG_01782: conserved membrane protein [K27109; EC 7.1.1.9]
  TBMG_03315: conserved hypothetical protein [K27775]
  TBMG_02122: L-lactate dehydrogenase lldD2 [K29125; EC 1.1.5.15]

[Modules complete in this genome]
  Valine/isoleucine biosynthesis, pyruvate => valine / 2-oxobutanoate => isoleucine (M00019)
  Serine biosynthesis, glycerate-3P => serine (M00020)
  Cysteine biosynthesis, serine => cysteine (M00021)
  GABA (gamma-Aminobutyrate) shunt (M00027)
  Fumarate reductase, prokaryotes (M00150)
  C10-C20 isoprenoid biosynthesis, bacteria (M00364)
  C10-C20 isoprenoid biosynthesis, archaea (M00365)
  Histidine biosynthesis, PRPP => histidine (M00026)
  Ornithine biosynthesis, glutamate => ornithine (M00028)
  De novo purine biosynthesis, PRPP + glutamine => IMP (M00048)
  Adenine ribonucleotide biosynthesis, IMP => ADP,ATP (M00049)
  Guanine ribonucleotide biosynthesis, IMP => GDP,GTP (M00050)
  Pyrimidine ribonucleotide biosynthesis, UMP => UDP/UTP,CDP/CTP (M00052)
  Deoxyribonucleotide biosynthesis, ADP/GDP/CDP/UDP => dATP/dGTP/dCTP/dUTP (M00053)
  beta-Oxidation, acyl-CoA synthesis (M00086)
  NADH:quinone oxidoreductase, prokaryotes (M00144)
  Succinate dehydrogenase, prokaryotes (M00149)
  Citrate cycle, first carbon oxidation, oxaloacetate => 2-oxoglutarate (M00010)
  Citrate cycle, second carbon oxidation, 2-oxoglutarate => oxaloacetate (M00011)
  Glyoxylate cycle (M00012)
  Glycolysis, core module involving three-carbon compounds (M00002)
  Gluconeogenesis, oxaloacetate => fructose-6P (M00003)
  Pentose phosphate pathway (Pentose phosphate cycle) (M00004)
  PRPP biosynthesis, ribose-5P => PRPP (M00005)
  Pentose phosphate pathway, oxidative phase, glucose-6P => ribulose-5P (M00006)
  Glycolysis (Embden-Meyerhof pathway), glucose => pyruvate (M00001)
  NAD biosynthesis, aspartate => quinolinate => NAD (M00115)
  Pantothenate biosynthesis, valine/L-aspartate => pantothenate (M00119)
  Pentose phosphate pathway, non-oxidative phase, fructose-6P => ribose-5P (M00007)
  Citrate cycle (TCA cycle, Krebs cycle) (M00009)
  Proline biosynthesis, glutamate => proline (M00015)
  Lysine biosynthesis, succinyl-DAP pathway, aspartate => lysine (M00016)
  Methionine biosynthesis, aspartate => homoserine => methionine (M00017)
  Threonine biosynthesis, aspartate => homoserine => threonine (M00018)
  Coenzyme A biosynthesis, pantothenate => CoA (M00120)
  Cobalamin biosynthesis, cobyrinate a,c-diamide => cobalamin (M00122)
  Biotin biosynthesis, pimeloyl-ACP/CoA => biotin (M00123)
  C5 isoprenoid biosynthesis, non-mevalonate pathway (M00096)
  Acylglycerol degradation (M00098)
  Propanoyl-CoA metabolism, propanoyl-CoA => succinyl-CoA (M00741)
  Assimilatory sulfate reduction, sulfate => H2S (M00176)
  Cytochrome bc1 complex respiratory unit (M00151)
  Cytochrome c oxidase, prokaryotes (M00155)
  UDP-Glc biosynthesis, Glc => UDP-Glc (M00549)
  Glycine cleavage system (M00621)
  UDP-Gal biosynthesis, Gal => UDP-Gal (M00554)
  Dissimilatory nitrate reduction, nitrate => ammonia (M00530)
  Isoleucine biosynthesis, threonine => 2-oxobutanoate => isoleucine (M00570)
  F-type ATPase, prokaryotes and chloroplasts (M00157)
  Phosphate acetyltransferase-acetate kinase pathway, acetyl-CoA => acetate (M00579)
  Leucine biosynthesis, 2-oxoisovalerate => 2-oxoisocaproate (M00432)
  Fatty acid biosynthesis, initiation (M00082)
  Fatty acid biosynthesis, elongation (M00083)
  Pyruvate oxidation, pyruvate => acetyl-CoA (M00307)
  beta-Oxidation (M00087)
  Phosphatidylethanolamine (PE) biosynthesis, PA => PS => PE (M00093)
  Arginine biosynthesis, ornithine => arginine (M00844)
  Siroheme biosynthesis, glutamyl-tRNA => siroheme (M00846)
  dTDP-L-Rha biosynthesis, Glc-1P => dTDP-L-Rha (M00793)
  Glycogen biosynthesis, glucose-1P => glycogen/starch (M00854)
  Lipoic acid biosynthesis, plants and bacteria, octanoyl-ACP => dihydrolipoyl-E2/H (M00881)
  Pyrimidine deoxyribonucleotide biosynthesis, UDP => dTTP (M00938)
  Proline degradation, proline => glutamate (M00970)
  Proline metabolism (M00972)
  Heme biosynthesis, bacteria, glutamyl-tRNA => coproporphyrin III => heme (M00926)
  UDP-GlcNAc biosynthesis, prokaryotes, Fru-6P => UDP-GlcNAc (M00909)
  Pyridoxal phosphate biosynthesis, R5P + glyceraldehyde-3P + glutamine => pyridoxal-P (M00916)
  UDP-MurNAc biosynthesis, Fru-6P => UDP-MurNAc (M00995)
  GDP-L-Fuc biosynthesis, GDP-Man => GDP-L-Fuc (M01016)
  Ergothioneine biosynthesis, bacteria, histidine => ergothioneine (M01062)
  Ornithine-ammonia cycle (M00978)
  Galactofuranan biosynthesis, decaprenyl phosphate + UDP-GlcNAc (+ dTDP-Rha/UDP-Galf) => GL-5 (M00888)
  Mycolic acid biosynthesis, meromycolic acid + alpha-carboxyacyl-CoA + trehalose => TMM => TDM/mAGP/GMM (M00887)
  UDP-Galf biosynthesis, UDP-Glc => UDP-Galf (M01004)
  Meromycolic acid biosynthesis, initiation and elongation FAS II (KasA) (M00885)
  Methylcitrate cycle (M00982)
  GDP-Man biosynthesis, Fru-6P => GDP-Man (M01000)
  GDP-D-Rha biosynthesis, GDP-Man => GDP-D-Rha (M01018)
  Meromycolic acid biosynthesis, initiation and elongation FAS II (KasA and KasB) (M00886)

[Related pathways]
  Glycolysis / Gluconeogenesis; Citrate cycle (TCA cycle); Pentose phosphate pathway; Pentose and glucuronate interconversions; Fructose and mannose metabolism; Galactose metabolism; Ascorbate and aldarate metabolism; Fatty acid biosynthesis; Fatty acid degradation; Steroid biosynthesis; Secondary bile acid biosynthesis; Ubiquinone and other terpenoid-quinone biosynthesis; Oxidative phosphorylation; Arginine biosynthesis; Purine metabolism; Pyrimidine metabolism; Alanine, aspartate and glutamate metabolism; Glycine, serine and threonine metabolism; Monobactam biosynthesis; Cysteine and methionine metabolism; Valine, leucine and isoleucine degradation; Valine, leucine and isoleucine biosynthesis; Lysine biosynthesis; Lysine degradation; Penicillin and cephalosporin biosynthesis; Arginine and proline metabolism; Carbapenem biosynthesis; Histidine metabolism; Tyrosine metabolism; Phenylalanine metabolism; Chlorocyclohexane and chlorobenzene degradation; Benzoate degradation; Fluorobenzoate degradation; Tryptophan metabolism; Phenylalanine, tyrosine and tryptophan biosynthesis; Novobiocin biosynthesis; beta-Alanine metabolism; Taurine and hypotaurine metabolism; Selenocompound metabolism; Cyanoamino acid metabolism; D-Amino acid metabolism; Glutathione metabolism; Starch and sucrose metabolism; Other types of O-glycan biosynthesis; Mannose type O-glycan biosynthesis; Amino sugar and nucleotide sugar metabolism; Streptomycin biosynthesis; Polyketide sugar unit biosynthesis; Acarbose and validamycin biosynthesis; Lipopolysaccharide biosynthesis; O-Antigen nucleotide sugar biosynthesis; O-Antigen repeat unit biosynthesis; Exopolysaccharide biosynthesis; Peptidoglycan biosynthesis; Teichoic acid biosynthesis; Glycerolipid metabolism; Inositol phosphate metabolism; Glycerophospholipid metabolism; Ether lipid metabolism; Lipoarabinomannan (LAM) biosynthesis; Arabinogalactan biosynthesis - Mycobacterium; alpha-Linolenic acid metabolism; Sphingolipid metabolism; Pyruvate metabolism; Dioxin degradation; Xylene degradation; Toluene degradation; Chloroalkane and chloroalkene degradation; Naphthalene degradation; Aminobenzoate degradation; Glyoxylate and dicarboxylate metabolism; Propanoate metabolism; Styrene degradation; Butanoate metabolism; C5-Branched dibasic acid metabolism; One carbon pool by folate; Methane metabolism; Carbon fixation by Calvin cycle; Other carbon fixation pathways; Thiamine metabolism; Riboflavin metabolism; Vitamin B6 metabolism; Nicotinate and nicotinamide metabolism; Pantothenate and CoA biosynthesis; Biotin metabolism; Lipoic acid metabolism; Folate biosynthesis; Porphyrin metabolism; Terpenoid backbone biosynthesis; Limonene degradation; Carotenoid biosynthesis; Pinene, camphor and geraniol degradation; Nitrogen metabolism; Sulfur metabolism; Caprolactam degradation; Degradation of flavonoids; Drug metabolism - other enzymes; Steroid degradation; Biosynthesis of various plant secondary metabolites; Biosynthesis of unsaturated fatty acids; Biosynthesis of siderophore group nonribosomal peptides
